Glyoxylate and dicarboxylate metabolism in Yarrowia lipolytica CLIB122
Subsystem of iYali4_corr (SysBioChalmers/Yarrowia_Multifactor), a genome-scale metabolic model of Yarrowia lipolytica CLIB122. It holds 12 reactions and 17 genes.

reaction | equation | compartment | EC | gene rule | PMID
255: catalase | 2 hydrogen peroxide[cy] → 2 H2O[cy] + oxygen[cy] | several | - | YALI0E34265g or YALI0E34749g or YALI0F30987g | -
716: malate synthase | H2O[cy] + acetyl-CoA[cy] + glyoxylate[cy] → H+_p+1[cy] + coenzyme A[cy] + (S)-malate[cy] | several | - | YALI0D19140g or YALI0E15708g | -
714: malate dehydrogenase, cytoplasmic | NAD[cy] + (S)-malate[cy] ⇌ H+_p+1[cy] + NADH[cy] + oxaloacetate[cy] | several | - | YALI0E14190g | -
256: catalase | 2 hydrogen peroxide[pe] → oxygen[pe] + 2 H2O[pe] | several | - | YALI0E34265g or YALI0E34749g or YALI0F30987g | -
301: citrate synthase, peroxisomal | acetyl-CoA[pe] + oxaloacetate[pe] + H2O[pe] → H+_p+1[pe] + coenzyme A[pe] + citrate[pe] | several | - | YALI0E00638g or YALI0E02684g | -
715: malate dehydrogenase, peroxisomal | NAD[pe] + (S)-malate[pe] ⇌ H+_p+1[pe] + NADH[pe] + oxaloacetate[pe] | several | - | YALI0D16753g or YALI0E14190g | -
717: malate synthase | acetyl-CoA[pe] + H2O[pe] + glyoxylate[pe] → H+_p+1[pe] + coenzyme A[pe] + (S)-malate[pe] | several | - | YALI0D19140g or YALI0E15708g | -
280: cis-aconitate(3-) to isocitrate | H2O[mi] + cis-aconitate[mi] ⇌ isocitrate[mi] | several | - | YALI0D09361g or YALI0E14949g | -
501: glycine cleavage system | NAD[mi] + THF[mi] + L-glycine[mi] → H+_p+1[mi] + NADH[mi] + carbon dioxide[mi] + 5,10-methylenetetrahydrofolate[mi] + ammonium[mi] | several | - | YALI0E00242g and YALI0F02849g and YALI0D20768g and YALI0A09856g | -
713: malate dehydrogenase | NAD[mi] + (S)-malate[mi] ⇌ H+_p+1[mi] + NADH[mi] + oxaloacetate[mi] | several | - | YALI0D16753g or YALI0E14190g | -
300: citrate synthase | H2O[mi] + acetyl-CoA[mi] + oxaloacetate[mi] → H+_p+1[mi] + coenzyme A[mi] + citrate[mi] | several | - | YALI0E00638g or YALI0E02684g | -
662: isocitrate lyase | isocitrate[cy] → glyoxylate[cy] + succinate[cy] | several | - | YALI0C16885g or YALI0F31999g | -

Genes: YALI0E34265g, YALI0E34749g, YALI0F30987g, YALI0D09361g, YALI0E14949g, YALI0E00638g, YALI0E02684g, YALI0E00242g, YALI0F02849g, YALI0D20768g, YALI0A09856g, YALI0C16885g, YALI0F31999g, YALI0D16753g, YALI0E14190g, YALI0D19140g, YALI0E15708g